L-arabinose degradation I in an organism or community that the file does not name
Subsystem of output_orthofinder_from_CFT073 (PaulineGHG/aucomana), a genome-scale metabolic model of an organism or community that the file does not name. It holds 3 reactions and 3 genes.

1. L-arabinose isomerase
   L-Arabinose <=> L-ribulose  (cytosol)
   Genes: EC042_0065

2. L-ribulokinase
   L-ribulose + ATP => H+ + L-ribulose 5-phosphate + ADP  (cytosol)
   Genes: EC042_0066

3. L-ribulose-5-phosphate 4-epimerase
   L-ribulose 5-phosphate <=> D-xylulose 5-phosphate  (cytosol)
   Genes: EC042_0064

Genes: EC042_0065, EC042_0064, EC042_0066